Glutathione metabolism in Gardnerella vaginalis
Subsystem of 2702.173 (emmamglass/Gardnerella_Pangenome), a genome-scale metabolic model of Gardnerella vaginalis. It holds 3 reactions and 3 genes.
The model file names no subsystems; reactions are grouped by the subsystem or pathway that their identifiers have in BiGG, VMH, KEGG or MetaCyc, so a group may be only a fragment of its pathway.
Gene identifiers with a prefix, such as dat:HRM2_06250, appear to be sequence matches in KEGG and can belong to other species.

- Cadaverine + S-Adenosylmethioninamine ⇌ Aminopropylcadaverine + H+ + 5-Methylthioadenosine in the cytosol. S-adenosylmethioninamine:cadaverine 3-aminopropyltransferase (EC 2.5.1.16), encoded by dat:HRM2_06250.
- R-S-Cysteinylglycine + H2O ⇌ R-S-Alanine + Glycine in the cytosol. Cytosol Aminopeptidase (EC 3.4.11.1, 3.4.11.2, 3.4.11.23), encoded by gvg:HMPREF0421_21190 or gva:HMPREF0424_1149.
- Cys-Gly + H2O ⇌ Glycine + L-Cysteine in the cytosol. L-cysteinylglycine dipeptidase (EC 3.4.11.1, 3.4.11.2, 3.4.11.23), encoded by gvg:HMPREF0421_21190 or gva:HMPREF0424_1149.

Genes: dat:HRM2_06250, gvg:HMPREF0421_21190, gva:HMPREF0424_1149